One subsystem of model_modified (SysBioChalmers/EnzymeConstrained_humanModels), a genome-scale metabolic model of Homo sapiens: 11 reactions and 12 genes.

reaction | equation | compartment | EC | gene rule | PMID
Glcn-Acylpi Mannosyltransferase, Endoplasmic Reticulum | glucosaminyl-acylphosphatidylinositol + 0.1 Dolichyl Phosphate D-Mannose, Human Uterine Homolog -> H+ + mgacpail heparan sulfate + 0.1 Dolichyl Phosphate | endoplasmic reticulum | 1.1.1.44 | PIGM or PIGX | 11226175, 15635094
H2 Mannosyltransferase, Endoplasmic Reticulum | mgacpail heparan sulfate + 0.1 Dolichyl Phosphate D-Mannose, Human Uterine Homolog -> H+ + m2gacpail heparan sulfate + 0.1 Dolichyl Phosphate | endoplasmic reticulum | 4.6.1.2 | PIGV | 15623507
H3 Mannosyltransferase, Endoplasmic Reticulum | m2gacpail heparan sulfate + 0.1 Dolichyl Phosphate D-Mannose, Human Uterine Homolog -> H+ + m3gacpail heparan sulfate + 0.1 Dolichyl Phosphate | endoplasmic reticulum | - | PIGB | 8861954
H5 Mannosyltransferase, Endoplasmic Reticulum | emgacpail heparan sulfate + 0.1 Dolichyl Phosphate D-Mannose, Human Uterine Homolog -> H+ + memgacpail heparan sulfate + 0.1 Dolichyl Phosphate | endoplasmic reticulum | - | PIGV | 15623507
B Mannosyltransferase, Endoplasmic Reticulum | memgacpail heparan sulfate + 0.1 Dolichyl Phosphate D-Mannose, Human Uterine Homolog -> H+ + m2emgacpail heparan sulfate + 0.1 Dolichyl Phosphate | endoplasmic reticulum | - | PIGB | 8861954
H6 Mannosyltransferase, Endoplasmic Reticulum | m2emgacpail heparan sulfate + 0.1 Dolichyl Phosphate D-Mannose, Human Uterine Homolog -> H+ + m3emgacpail heparan sulfate + 0.1 Dolichyl Phosphate | endoplasmic reticulum | - | PIGZ | 15208306
H7 Mannosyltransferase, Endoplasmic Reticulum | em2emgacpail heparan sulfate + 0.1 Dolichyl Phosphate D-Mannose, Human Uterine Homolog -> H+ + mem2emgacpail heparan sulfate + 0.1 Dolichyl Phosphate | endoplasmic reticulum | - | PIGZ | 15208306
Phosphatidylinositol-3,4-Bisphosphate 4-Phosphatase | H2O + phosphatidylinositol-4,5-bisphosphate <-> Pi + 1-phosphatidyl-1D-myo-inositol-5-phosphate | mitochondria | 3.1.3.66 | OXSM | 11756679, 7556092, 7567999, 9295334, 9356448
1-Phosphatidylinositol 4-Kinase | ATP + 1-phosphatidyl-1D-myo-inositol-5-phosphate -> ADP + H+ + phosphatidylinositol-4,5-bisphosphate | mitochondria | 2.7.1.67 | PI4KB or PI4KA | 10358929, 11493657, 7961848, 9211928
1-Phosphatidylinositol-4-Phosphate 5-Kinase | ATP + phosphatidylinositol-3,5-bisphosphate -> ADP + H+ + phosphatidylinositol-3,4,5-trisphosphate | endoplasmic reticulum | 2.7.1.68 | PIP4K2A or PIP4K2C or PIP4K2B | 10231032, 10358929, 11493657, 9211928
Phosphatidylinositol-3,4,5-Trisphosphate 3-Phosphatase | H2O + phosphatidylinositol-3,4,5-trisphosphate <-> phosphatidylinositol-3,5-bisphosphate + Pi | endoplasmic reticulum | 3.1.3.67 | TPTE2 | 7556092

Subsystem: Phosphatidylinositol phosphate metabolism